Pathway: Nonribosomal peptide structures - Pedobacter sp. D749
KEGG pathway pev01054
Organism: Pedobacter sp. D749 (Prokaryotes > Bacteria > Bacteroidota > Pedobacter)
Genes are placed on KEGG's reference pathway by orthology. The organism may not use every step.
Only part of this genome's gene assignments is listed here.
Class: Metabolism > Metabolism of terpenoids and polyketides

## Genes
- KYH19_06695: surfactin/lichenysin synthetase C [K15656]
- KYH19_06690: plipastatin/fengycin lipopeptide synthetase B [K15665]
